Gut microbiome atlas model msp_1293: Tryptophan metabolism
Organism: Clostridiales bacterium UBA643 (metagenomic species pangenome msp_1293)
3 reactions.
The model file names no subsystems; reactions are grouped by the subsystem or pathway that their identifiers have in BiGG, VMH, KEGG or MetaCyc, so a group may be only a fragment of its pathway.

- H2O + NAD + Indoleacetaldehyde => NADH + 2 H+ + Indoleacetate in the cytosol. Indole-3-acetaldehyde:NAD+ oxidoreductase (EC 1.2.1.3), no gene assigned.
- H2O + Indole-3-acetamide => NH3 + Indoleacetate in the cytosol. Indole-3-acetamide amidohydrolase (EC 3.5.1.4), no gene assigned.
- H2O + NAD + 5-Hydroxyindoleacetaldehyde => NADH + 2 H+ + 5-Hydroxyindoleacetate in the cytosol. 5-Hydroxyindoleacetaldehyde:NAD+ oxidoreductase (EC 1.2.1.3), no gene assigned.